626937.26 (emmamglass/ProbioticsAndWomensHealth): Thiamine metabolism
Organism: Christensenella minuta
3 reactions and 4 genes.
The model file names no subsystems; reactions are grouped by the subsystem or pathway that their identifiers have in BiGG, VMH, KEGG or MetaCyc, so a group may be only a fragment of its pathway.
Gene identifiers with a prefix, such as cmiu:B1H56_04190, appear to be sequence matches in KEGG and can belong to other species.

reaction | equation | compartment | EC | gene rule | PMID
rxn32226_c: Thiamine Pyrophosphokinase | Thiamin + ATP <-> TPP + AMP + H+ | cytosol | 2.7.6.2 | cmiu:B1H56_04190 | -
rxn31790_c: Thiamin Diphosphate Phosphohydrolase | H2O + TPP <-> Phosphate + H+ + Thiamine phosphate | cytosol | 3.6.1.15 | psuu:Psuf_007680 or cmiu:B1H56_04200 | -
rxn33098_c: Rxnqt-4191.D | Thiamine phosphate + H2O -> Phosphate + H+ + Thiamin | cytosol | 3.1.3.-, 3.1.3.100, 3.1.3.2 | psuu:Psuf_007680 or llm:llmg_1854 or cmiu:B1H56_04200 | -